Pathway: Flagellar assembly - Bdellovibrio bacteriovorus 109J
KEGG pathway bbac02040
Organism: Bdellovibrio bacteriovorus 109J (Prokaryotes > Bacteria > Bdellovibrionota > Bdellovibrio)
Projected from a reference pathway through KEGG orthologs, so not all of it need apply to this organism.
Class: Cellular Processes > Cell motility

Genes:
- EP01_02220: hypothetical protein [K02408]
- EP01_02215: flagellar M-ring protein FliF [K02409]
- EP01_02210: flagellar motor switch protein [K02410]
- EP01_00415: hypothetical protein [K02410]
- EP01_02205: flagellar assembly protein [K02411]
- fliI (EP01_02200): ATP synthase [K02412; EC 7.4.2.8]
- EP01_02195: flagellar basal body formation protein fliJ [K02413]
- EP01_02185: flagellar hook-length control protein [K02414]
- EP01_01875: flagellar protein FliL [K02415]
- EP01_15445: flagellar protein FliL [K02415]
- EP01_01870: flagellar motor switch protein FliM [K02416]
- EP01_01865: flagellar motor switch protein FliN [K02417]
- EP01_01860: polar flagellar assembly protein FliO [K02418]
- EP01_01855: flagellar biosynthesis protein flip [K02419]
- EP01_01850: flagellar biosynthetic protein FliQ [K02420]
- EP01_01845: flagellar biosynthetic protein FliR [K02421]
- flhA (EP01_01835): flagellar biosynthesis protein FlhA [K02400]
- EP01_01840: flagellar biosynthesis protein FlhB [K02401]
- EP01_17010: flagellar basal body P-ring biosynthesis protein FlgA [K02386]
- EP01_02230: flagellar basal-body rod protein FlgB [K02387]
- flgC (EP01_02225): flagellar basal body rod protein FlgC [K02388]
- EP01_02180: flagellar basal body rod modification protein FlgD [K02389]
- EP01_02170: flagellar hook protein [K02390]
- EP01_17000: flagellar biosynthesis protein [K02391]
- flgG (EP01_17005): flagellar basal body rod protein FlgG [K02392]
- EP01_17015: flagellar L-ring protein FlgH [K02393]
- flgI (EP01_17020): flagellar basal body P-ring biosynthesis protein FlgA [K02394]
- EP01_17030: flagellar rod assembly protein FlgJ [K02395]
- EP01_17045: FlgK, flagellar hook-associated protein [K02396]
- EP01_17050: FgL, flagellar protein [K02397]
- EP01_13970: flagellin [K02406]
- EP01_13975: flagellin [K02406]
- EP01_17325: flagellin [K02406]
- EP01_17340: flagellin [K02406]
- EP01_00575: flagellin [K02406]
- EP01_01935: flagellin [K02406]
- EP01_17360: flagellar hook associated protein [K02407]
- EP01_17365: flagellar protein FliS [K02422]
- EP01_12720: flagellar motor protein MotA [K02556]
- EP01_00445: motility protein A [K02556]
- EP01_01525: flagellar motor protein MotA [K02556]
- EP01_12725: chemotaxis protein MotB [K02557]
- EP01_00440: flagellar motor protein MotB [K02557]
- EP01_01520: chemotaxis protein MotB [K02557]
- EP01_17035: flagellar biosynthesis anti-sigma factor FlgM [K02398]
- EP01_13155: RNA polymerase sigma70 factor [K03086]
- EP01_18445: RNA polymerase sigma54 factor [K03092]
- EP01_01820: RNA polymerase sigma factor WhiG [K02405]

Related pathways:
- Bacterial chemotaxis; Bacterial secretion system
